Citric Acid Cycle in Limosilactobacillus reuteri
Subsystem of Lreu_draft_3_refined_part01 (Lactobacillus_reuteri_MM41A_GEM), a genome-scale metabolic model of Limosilactobacillus reuteri. It holds 6 reactions and 12 genes.
The model file names no subsystems; reactions are grouped by the subsystem or pathway that their identifiers have in BiGG, VMH, KEGG or MetaCyc, so a group may be only a fragment of its pathway.

- Isocitrate + NADP+ ⇌ 2-Oxoglutarate + CO2 + NADPH in the cytosol. isocitrate dehydrogenase (NADP) (EC 1.1.1.42), encoded by MBLCLPDI_00686.
- 2-Oxoglutarate + CoA + NAD+ → CO2 + NADH + Succinyl-CoA in the cytosol. 2-Oxogluterate dehydrogenase (EC 1.2.1.52, 1.2.4.2, 1.8.1.4, 2.3.1.61), encoded by MBLCLPDI_00716 and b0727_missing and b0726_missing.
- Fumarate + Menaquinol 7 → Menaquinone 7 + Succinate in the cytosol. fumarate reductase (EC 1.3.5.1), encoded by MBLCLPDI_01688 and MBLCLPDI_00096 and MBLCLPDI_00212 and MBLCLPDI_00097.
- FAD + Succinate ⇌ FADH2 + Fumarate in the cytosol. Succinate dehydrogenase (EC 1.3.5.1), encoded by MBLCLPDI_00097.
- Fumarate + H2O ⇌ L-Malate in the cytosol. Fumarase (EC 4.2.1.2), encoded by b4122_missing or b1612_missing or MBLCLPDI_01689.
- L-Malate + NAD+ ⇌ H+ + NADH + Oxaloacetate in the cytosol. malate dehydrogenase (EC 1.1.1.37, 1.1.1.299), encoded by MBLCLPDI_01545.

Genes: MBLCLPDI_00716, b0727_missing, b0726_missing, MBLCLPDI_01688, MBLCLPDI_00096, MBLCLPDI_00212, MBLCLPDI_00097, b4122_missing, b1612_missing, MBLCLPDI_01689, MBLCLPDI_00686, MBLCLPDI_01545